Escherichia coli serotype O:1B/Salmonella enterica serotype O:42 O antigen biosynthesis in an organism or community that the file does not name
Subsystem of NM10 (wtscott31/megasphaera-mjr8396c-gem), a genome-scale metabolic model of an organism or community that the file does not name. It holds 4 reactions and 2 genes.

1. UDP-N-acetyl-D-glucosamine 2-epimerase, EC 5.1.3.14
   H2O + UDP-N-acetylglucosamine → UDP + N-Acetyl-D-mannosamine  (cytosol)
   Genes: APHY01000028_1_9
   KEGG R00414; MetaNetX MNXR105025

2. UDP-N-acetyl-D-glucosamine 2-epimerase, EC 5.1.3.14
   UDP-N-acetylglucosamine ⇌ UDP-N-acetyl-D-mannosamine  (cytosol)
   Genes: APHY01000028_1_9
   MetaNetX MNXR105024

3. N-acetyl-D-mannosamine N-acetylmannosaminohydrolase, EC 5.1.3.14
   H2O + UDP-N-acetyl-D-mannosamine → UDP + N-Acetyl-D-mannosamine  (cytosol)
   Genes: APHY01000028_1_9
   MetaNetX MNXR107680

4. UDP-N-acetyl-D-glucosamine:undecaprenyl-phosphate N-acetyl-D-glucosamine phosphotransferase, EC 2.7.8.33
   UDP-N-acetylglucosamine + Undecaprenylphosphate ⇌ UMP + Undecaprenyl diphospho N-acetyl-glucosamine  (cytosol)
   Genes: APHY01000028_1_8